Reactions with no subsystem in Leptospira interrogans serovar Icterohaemorrhagiae
Subsystem of 90062.4 (emmamglass/PATHGENN), a genome-scale metabolic model of Leptospira interrogans serovar Icterohaemorrhagiae. It holds 100 reactions and 158 genes.
Identifiers like lil:LA_3975 are KEGG genes, often of other species, which seem to stand in for this genome's matching genes.

reaction | equation | compartment | EC | gene rule | PMID
rxn34191_c: Acylphosphatase | 1,3-Bisphospho-D-glycerate + H2O → 3-Phosphoglycerate + Phosphate + H+ | cytosol | 3.6.1.7 | lil:LA_3975 | -
rxn26310_c: Pled | 2 GTP ⇌ cdiGMP + 2 PPi + 2 H+ | cytosol | 2.7.7.65 | gsb:GSUB_11755 or kst:KSMBR1_1896 or slac:SKTS_23530 or synp:Syn7502_00472 or dto:TOL2_C38020 or des:DSOUD_1479 or psyh:D0S48_12660 or scl:sce1764 or dms:E8L03_02300 or cale:FDN13_13375 or awa:AA650_14330 or tph:TPChic_0981 or afw:Anae109_2257 or gba:J421_2715 or ppd:Ppro_1380 or mbu:Mbur_1899 or ome:OLMES_3581 or ppsc:EHS13_33865 or mbu:Mbur_2108 or pace:A6070_09145 or dwd:DSCW_34400 or tkm:TK90_0100 or paco:AACT_2886 or dsf:UWK_03168 or tjr:TherJR_1765 or sua:Saut_0637 or csq:CSCA_1240 or mpy:Mpsy_1340 or pdx:Psed_6431 or acp:A2cp1_2585 or ccz:CCALI_01052 or mthr:MSTHT_0740 or mmet:MCMEM_0128 or csn:Cyast_1025 or samy:DB32_003169 or amyy:YIM_28115 | -
rxn26073_c: Phosphodiesterase (Misleading) | H2O + cdiGMP ⇌ 5'-Phosphoguanylyl(3'->5')guanosine + H+ | cytosol | 3.1.4.52 | mad:HP15_p187g91 or amac:MASE_09290 or kor:AWR26_15100 or vas:GT360_09370 or enf:AKI40_0896 or salh:HMF8227_02526 or gxl:H845_1457 or lew:DAI21_21145 or scot:HBA18_16695 or keu:S101446_00590 | -
rxn35454_c: (FeFe)-hydrogenase | 2 Reducedferredoxin + 2 H+ ⇌ 2 Oxidizedferredoxin + H2 | cytosol | 1.12.7.2, 1.12.99.- | hala:Hrd1104_02780 or barc:AOA65_1904 or thg:TCELL_1277 or nth:Nther_0884 or emi:Emin_1130 or tsc:TSC_c14200 | -
rxn35488_c: Hydrogen-sulfide:ferredoxin oxidoreductase | 7 H+ + Selenite + 6 Reducedferredoxin ⇌ 3 H2O + Selenide + 6 Oxidizedferredoxin | cytosol | 1.8.7.1 | lil:LA_4216 | -
rxn06418_c: Hydrogen selenide:NADP+ oxidoreductase | 3 H2O + 3 NADPH + Selenide ⇌ 3 NADP + 10 H+ + Selenite | cytosol | 1.8.1.2 | - | -
rxn31452_c: Zeta Carotene Hydrogen Donor Oxygen Oxidoreductase | Neurosporene + H2 → zeta-Carotene | cytosol | - | pof:GS400_07980 | -
rxn16520_c: UDP-N-acetyl-D-glucosamine:protein-O-beta-N-acetyl-D-glucosaminyl transferase | [Protein]-L-serine + UDP-N-acetylglucosamine ⇌ UDP + [Protein]-3-O-(N-acetyl-D-glucosaminyl)-L-serine | cytosol | 2.4.1.255 | mthd:A3224_11795 or hadh:FRZ61_40400 or tvi:Thivi_0880 or sye:Syncc9902_0114 or bpdz:BBN53_08670 | -
rxn03501_c: 1-Carboxyvinyl carboxyphosphonate phosphorylmutase (decarboxylating) | Carboxyphosphonoenolpyruvate + H+ ⇌ (Hydroxyphosphinyl)pyruvate + CO2 | cytosol | 2.7.8.23 | ag:CAA48139 | -
rxn31408_c: Hydrogen Sulfide Nadp Oxidoreductase | H2S + 3 H2O + NADP ⇌ NADPH + 5 H+ + Sulfite | cytosol | - | ppse:BN5_0692 | -
rxn33241_c: O3-Acetyl-L-serine acetate-lyase (adding hydrogen sulfide) | H2S2O3 + O-Acetyl-L-serine + trdrd ⇌ Acetate + H+ + Sulfite + L-Cysteine + trdox | cytosol | 2.5.1.47, 2.5.1.49 | lil:LA_1719 or lil:LA_2097 or lic:LIC_11852 | -
rxn00265_c: Citrate Oxaloacetate-Lyase (Forming Acetate From The Pro-S Carboxymethyl Group Of Citrate) | Citrate ⇌ Acetate + Oxaloacetate | cytosol | 4.1.3.6 | lil:LA_2841 | -
rxn32907_c: O-Succinylhomoserine (Thiol)-Lyase | L-Cysteine + O-Succinyl-L-homoserine → Cystathionine + Succinate + H+ | cytosol | 2.5.1.48 | lil:LA_0113 | -
protein_rxn: Protein biosynthesis | 0.5 L-Alanine + 0.25 L-Arginine + 0.5 L-Asparagine + 0.5 L-Aspartate + 0.05 L-Cysteine + 0.25 L-Glutamine + 0.5 L-Glutamate + 0.5 Glycine + 0.05 L-Histidine + 0.5 L-Isoleucine + 0.5 L-Leucine + 0.5 L-Lysine + 0.25 L-Methionine + 0.5 L-Phenylalanine + 0.25 L-Proline + 0.5 L-Serine + 0.5 L-Threonine + 0.05 L-Tryptophan + 0.25 L-Tyrosine + 0.5 L-Valine + H2O + 20 ATP → Protein biosynthesis + 20 ADP + 20 Phosphate | cytosol | - | - | -
biomass_GmNeg: Biomass Reaction | 0.4 Protein biosynthesis + 0.15 RNA transcription + 0.05 DNA replication + 0.05 Lipid + 0.2 Cofactor Pool + 20 H2O + 20 ATP → Biomass + 20 ADP + 20 Phosphate | cytosol | - | - | -
rxn16221_c: CTP:tRNA cytidylyltransferase | tRNA with a 3' cytidine + CTP ⇌ tRNA with a 3' CC + PPi + H+ | cytosol | 2.7.7.72 | bba:Bd1820 or lbi:LEPBI_I2850 or sth:STH1805 or fmo:C4N19_00565 | -
rxn16223_c: ATP:tRNA adenylyltransferase | tRNA with a 3' CC + ATP ⇌ tRNA with a 3' CCA end + PPi + H+ | cytosol | 2.7.7.72 | bba:Bd1820 or lbi:LEPBI_I2850 or sth:STH1805 or fmo:C4N19_00565 | -
rxn03372_c: ATP:adenylylsulfate 3'-phosphotransferase | Adenylylselenate + ATP ⇌ 3'-Phosphoadenylylselenate + ADP + H+ | cytosol | 2.7.1.25 | nmv:NITMOv2_0338 or trb:HB776_07385 or mym:A176_004709 or azc:AZC_0928 or tmo:TMO_0687 or aol:S58_11700 | -
rxn06817_c: (5-L-Glutamyl)-Peptide:Se-Methylselenocysteine 5-Glutamyltransferase | Se-Methylselenocysteine + (5-L-Glutamyl)-peptide ⇌ 5-L-Glutamyl-Se-methylselenocysteine + Peptide | cytosol | 2.3.2.2 | lil:LA_2105 | -
rxn31675_c: gamma-glutamyltranspeptidase family protein | Leukotriene C4 + H2O ⇌ LTD4 + 2-Aminoglutaric acid | cytosol | 2.3.2.2 | lil:LA_2105 | -
rxn31443_c: Gamma Glutamyl Beta Aminopropiononitrile Amidohydrolase | 2-Aminoglutaric acid + H+ + L-3-Cyanoalanine → gamma-Glutamyl-3-aminopropiononitrile + H2O + CO2 | cytosol | - | lil:LA_2105 | -
rxn32605_c: dTDPglucose 4-epimerase | dTDPglucose ⇌ dTDP-galactose | cytosol | 5.1.3.2 | lil:LA_4261 or lil:LA_3948 or fcr:HYN56_01755 or lis:LIL_12325 or lil:LA_1634 or vdi:Vdis_0456 | -
rxn02875_c: N-Acetylmuramoyl-Ala amidohydrolase | N-Acetylmuramoyl-Ala + H2O ⇌ N-Acetyl-D-muramoate + L-Alanine | cytosol | 3.5.1.28 | lie:LIF_A0392 or cth:Cthe_0605 or cpo:COPRO5265_1143 or lys:LBYS11_15145 or lil:LA_2200 or tfr:BR63_15455 or lic:LIC_10739 | -
rxn15833_c: 2-dehydro-L-idonate:NADP+ 5-oxidoreductase | 2-Dehydro-D-galactonate + NADP ⇌ 2,5-diketo-D-gluconate + NADPH + H+ | cytosol | 1.1.1.274 | amyy:YIM_39670 | -
rxn03282_c: rxn03282 | 5beta-Cholestane-3alpha,7alpha,26-triol + NAD ⇌ 3alpha,7alpha-Dihydroxy-5beta-cholestan-26-al + NADH + H+ | cytosol | 1.1.1.1 | lic:LIC_11357 or tpe:Tpen_1516 or lic:LIC_11586 or bxe:Bxe_C1266 or lil:LA_0325 | -
rxn33557_c: 3alpha,7alpha-Dihydroxy-5beta-cholestan-26-al:NAD+ oxidoreductase | H2O + NAD + 3alpha,7alpha-Dihydroxy-5beta-cholestan-26-al ⇌ 3alpha,7alpha-Dihydroxy-5beta-cholestanate + NADH + 2 H+ | cytosol | 1.2.1.3 | lic:LIC_12761 or sld:T261_0279 | -
rxn14399_c: N-acyl-L-homoserine-lactone lactonohydrolase | N-Acyl-L-homoserine lactone + H2O ⇌ N-Acyl-L-homoserine + H+ | cytosol | 3.1.1.81 | lic:LIC_10092 or tav:G4V39_09295 | -
rxn16323_c: ethanol:quinone oxidoreductase | Ethanol + Q ⇌ Acetaldehyde + QH2 | cytosol | 1.1.5.5 | izh:FEM41_11950 | -
rxn11663_c: 4-(phosphonooxy)threonine:NAD oxidoreductase | NAD + 4-(Phosphonooxy)-threonine → NADH + CO2 + 3-Amino-2-oxopropyl phosphate | cytosol | 1.1.1.262 | lis:LIL_12910 | -
rxn34626_c: (S)-2-Acetolactate pyruvate-lyase (carboxylating) | Pyruvate + 2-Hydroxyethyl-ThPP ⇌ (2S)-2-hydroxy-2-methyl-3-oxobutanoate + TPP | cytosol | 2.2.1.6 | lil:LA_2569 or lic:LIC_12764 or rub:GBA63_11955 or lil:LA_2570 | -
rxn31792_c: (S)-2-Aceto-2-hydroxybutanoate pyruvate-lyase (carboxylating) | 2-Oxobutyrate + 2-Hydroxyethyl-ThPP ⇌ 2-Aceto-2-hydroxybutanoate + TPP | cytosol | 2.2.1.6 | lil:LA_2569 or lic:LIC_12764 or rub:GBA63_11955 or lil:LA_2570 | -
rxn33391_c: 2-Acetolactate pyruvate-lyase (carboxylating) | Pyruvate + 2-Hydroxyethyl-ThPP ⇌ TPP + ALCTT | cytosol | 2.2.1.6 | lil:LA_2569 or lic:LIC_12764 or rub:GBA63_11955 or lil:LA_2570 | -
rxn06741_c: Udp-N-Acetyl-D-Galactosamine:D-Glucuronyl-N-Acetyl-1,3-Beta-D-Galactosaminylproteoglycan Beta-1,4-N-Acetylgalactosaminyltransferase | D-Glucuronyl-N-acetyl-1,3-beta-D-galactosaminylproteoglycan + UDP-N-acetyl-D-galactosamine ⇌ N-Acetyl-beta-D-galactosaminyl-1,4-beta-D-glucuronyl-N-acetyl-1,3- beta-D-galactosaminylproteoglycan + UDP | cytosol | 2.4.1.175 | pul:NT08PM_0488 or this:HZT40_01845 | -
rxn06429_c: NADH:(quinone-acceptor) oxidoreductase | Vitamin K + NADH + H+ ⇌ Reduced Vitamin K + NAD | cytosol | 1.6.5.2 | dat:HRM2_16600 or pact:CA264_10595 | -
rxn32425_c: Cyanoglycoside glucohydrolase | Cyanoglycoside + H2O ⇌ Cyanohydrin + D-Glucose | cytosol | 3.2.1.21 | lxy:O159_27230 | -
rxn35518_c: Aconitate Hydratase, Glyoxysome | Citrate ⇌ Isocitrate | cytosol | 4.2.1.3 | hyf:DTO96_101282 or lil:LB_327 | -
rxn00984_c: 2-Acylglycerol Acylhydrolase | 2-Glyceride + H2O ⇌ Carboxylic acid + H+ + Glycerol | cytosol | 3.1.1.23 | pset:THL1_3734 | -
rxn06522_c: Monocarboxylic acid amide amidohydrolase | Monocarboxylic acid amide + H2O ⇌ NH3 + Carboxylic acid | cytosol | 3.5.1.4 | fbt:D770_25305 or lagg:B0E33_10030 or lic:LIC_12392 | -
rxn08231_c: cardiolipin synthase (periplasmic, n-C18:0) | 2 Phosphatidylglycerol dioctadecanoyl ⇌ cardiolipin tetraoctadecanoyl + Glycerol | cytosol | - | - | -
rxn08224_c: cardiolipin hydrolase (periplasm, n-C18:0) | cardiolipin tetraoctadecanoyl + H2O ⇌ 1,2-dioctadecanoyl-sn-glycerol 3-phosphate + Phosphatidylglycerol dioctadecanoyl | cytosol | - | - | -
rxn10213_c: stearoyl-1-acylglycerol-3-phosphate O-acyltransferase | H+ + strcoa + 1-octadecanoyl-sn-glycerol 3-phosphate ⇌ 1,2-dioctadecanoyl-sn-glycerol 3-phosphate + CoA | cytosol | 2.3.1.51 | - | -
lipid_rxn: Lipid composition | 0.005 Diglucosyl-1,2 dimyristoylglycerol + 0.005 Phosphatidylglycerophosphate ditetradecanoyl + 0.005 Phosphatidylglycerophosphate dihexadecanoyl + 0.005 Phosphatidylglycerol dioctadecanoyl + 0.005 Diglucosyl-1,2 dipalmitoylglycerol + 0.005 Monoglucosyl-1,2 dipalmitoylglycerol + 0.005 Monoglucosyl-1,2 dimyristoylglycerol → Lipid | cytosol | - | - | -
rxn28381_c: Histidinol dehydrogenase | H2O + 2 NAD + L-Histidinol ⇌ 2 NADH + 3 H+ + L-Histidine | cytosol | 1.1.1.23 | lic:LIC_11453 | -
rxn16581_c: GDP-mannose:D-Glc-beta-(1->4)-Glc-alpha-1-diphospho-ditrans,octacis-undecaprenol 3-alpha-mannosyltransferase | D-Glc-beta-(1->4)-Glc-alpha-1-diphospho-ditrans,octacis-undecaprenol + GDP-mannose ⇌ D-Man-alpha-(1->3)-D-Glc-beta-(1->4)-D-Glc-alpha-1-diphospho-ditrans,octacis-undecaprenol + GDP | cytosol | 2.4.1.252 | fes:HER31_17020 | -
rxn31394_c: Udp Glucose Nad 6 Oxidoreductase | H2O + NAD + UDP-glucose → NADH + 4 H+ + UDPglucuronate | cytosol | - | lil:LA_1459 | -
rxn07241_c: Alpha-D-Glucuronate:N-Acetyl-Beta-D-Galactosaminyl-(1->4)-Beta-D-Glucuronosyl-Proteoglycan 3-Beta-Glucuronosyltransferase | N-Acetyl-beta-D-galactosaminyl-(1->4)-beta-D- glucuronosylproteoglycan + UDPglucuronate ⇌ beta-D-Glucuronosyl-(1->3)-N-acetyl-beta-D-galactosaminyl-(1->4)- beta-D-glucuronosylproteoglycan + UDP | cytosol | 2.4.1.226 | pul:NT08PM_0488 or this:HZT40_01845 | -
rxn16623_c: 4-amino-4-deoxy-alpha-L-arabinopyranosyl ditrans,octacis-undecaprenyl phosphate:KDO2-lipid A 4-amino-4-deoxy-alpha-L-arabinopyranosyltransferase | kdo2-lipid a + Undecaprenyl phosphate alpha-L-Ara4N ⇌ alpha-Kdo-(2->4)-alpha-Kdo-(2->6)-[4-P-L-Ara4N]-lipid A + (2Z,6Z,10Z,14Z,18Z,22Z,26Z,30Z,34E,38E)-3,7,11,15,19,23,27,31,35,39,43-undecamethyltetratetraconta-2,6,10,14,18,22,26,30,34,38,42-undecaen-1-yl phosphate | cytosol | 2.4.2.43 | wgl:WIGMOR_0620 | -
rxn16485_c: UDP-glucose:ditrans,octacis-undecaprenyl-phosphate glucose phosphotransferase | (2Z,6Z,10Z,14Z,18Z,22Z,26Z,30Z,34E,38E)-3,7,11,15,19,23,27,31,35,39,43-undecamethyltetratetraconta-2,6,10,14,18,22,26,30,34,38,42-undecaen-1-yl phosphate + UDP-glucose ⇌ alpha-D-Glucopyranosyl-diphospho-ditrans,octacis-undecaprenol + UMP | cytosol | 2.7.8.31 | agv:OJF2_64560 or hni:W911_04430 or psu:Psesu_2996 | -
rxn22826_c: Undecaprenyl Phosphate-Alpha-L-Ara4N Transferase | Lipid IV(A) + Undecaprenyl phosphate alpha-L-Ara4N ⇌ Lipid IIA + (2Z,6Z,10Z,14Z,18Z,22Z,26Z,30Z,34E,38E)-3,7,11,15,19,23,27,31,35,39,43-undecamethyltetratetraconta-2,6,10,14,18,22,26,30,34,38,42-undecaen-1-yl phosphate | cytosol | 2.4.2.43 | wgl:WIGMOR_0620 | -
rxn22827_c: Undecaprenyl Phosphate-Alpha-L-Ara4N Transferase | kdo2-lipid iva + Undecaprenyl phosphate alpha-L-Ara4N ⇌ 4'-alpha-L-Ara4N-alpha-KDO-(2->4)-alpha-KDO-(2->6)-lipid IVA + (2Z,6Z,10Z,14Z,18Z,22Z,26Z,30Z,34E,38E)-3,7,11,15,19,23,27,31,35,39,43-undecamethyltetratetraconta-2,6,10,14,18,22,26,30,34,38,42-undecaen-1-yl phosphate | cytosol | 2.4.2.43 | wgl:WIGMOR_0620 | -
rxn33884_c: Cytochrome C Oxidase | O2 + 4 H+ + 4 Cytochrome c2+ ⇌ 2 H2O + 4 Cytochrome c3+ | cytosol | 1.7.2.1, 1.9.3.1 | lil:LA_0244 or hhy:Halhy_4875 or lie:LIF_A0210 or lic:LIC_10208 | -
rxn06485_c: tRNA-guanine:queuine tRNA-ribosyltransferase | Base Q + tRNA guanine ⇌ tRNA queuine + Guanine | cytosol | 2.4.2.29 | lil:LA_3095 or psf:PSE_3210 | -
rxn16582_c: GDP-mannose:GlcA-beta-(1->2)-D-Man-alpha-(1->3)-D-Glc-beta-(1->4)-D-Glc-alpha-1-diphospho-ditrans,octacis-undecaprenol 4-beta-mannosyltransferase | D-GlcA-beta-(1->2)-D-Man-alpha-(1->3)-D-Glc-beta-(1->4)-D-Glc-alpha-1-diphospho-ditrans,octacis-undecaprenol + GDP-mannose ⇌ D-Man-beta-(1,4)- GlcA-beta-(1,2)-D-Man-alpha-(1,3)-D-Glc-beta-(1,4)-Glc-alpha-1-diphosphoundecaprenol + GDP | cytosol | 2.4.1.251 | mik:FOE78_04005 | -
rxn31397_c: Methanol Hydrogen Peroxide Oxidoreductase | H2O2 + Methanol → Formaldehyde + 2 H2O | cytosol | 1.11.1.21, 1.11.1.6, 1.11.1.7 | lil:LA_1859 or sauo:BV401_39280 | -
rxn34775_c: Melibiose Galactohydrolase (Glc-A) | H2O + Melibiose ⇌ Galactose + ALPHA-D-GLUCOSE | cytosol | - | lis:LIL_12491 | -
rxn08521_c: Reduced-Riboflavin:Nad+ Oxidoreductase | NADH + 2 H+ + Riboflavin ⇌ Reduced riboflavin + NAD | cytosol | 1.5.1.30, 1.5.1.41 | lje:BUE77_07795 | -
rxn08458_c: Fadh2:Nad+ Oxidoreductase | NADH + FAD + H+ ⇌ NAD + FADH2 | cytosol | 1.5.1.37 | lje:BUE77_07795 | -
rxn16544_c: (3R)-3-hydroxyacyl-CoA hydro-lyase | (R)-3-Hydroxyacyl-CoA ⇌ trans-2-Enoyl-CoA + H2O | cytosol | 4.2.1.119 | htu:Htur_2338 | -
rxn31528_c: Protein N6 Octanoyl Lysine Sulfur Sulfurtransferase | 2 S + Protein N6-(octanoyl)lysine + S-Adenosyl-L-methionine ⇌ 5'-Deoxyadenosine + L-Methionine + H+ + Protein N6-(lipoyl)lysine | cytosol | - | lic:LIC_11646 | -
rxn13976_c: tRNA containing 5-carboxymethylaminomethyl-2-thiouridine:oxygenoxidoreductase | tRNA containing cnm5s2U + H2O + O2 ⇌ tRNA containing 5-aminomethyl-2-thiouridine + H2O2 + Glyoxalate | cytosol | 1.5.3.- | lic:LIC_10648 | -
rxn14216_c: S-adenosyl-L-methionine:tRNA 5-methylaminomethyl-2-thiouridinemethyltransferase | tRNA containing 5-aminomethyl-2-thiouridine + S-Adenosyl-L-methionine ⇌ tRNA containing 5-methylaminomethyl-2-thiouridylate + S-Adenosyl-homocysteine + H+ | cytosol | 2.1.1.61 | lic:LIC_10648 | -
rxn14132_c: [enzyme]-S-sulfanylcysteine:tRNA-uridine sulfurtransferase(ATP-hydrolysing) | tRNA uridine + C15812 + ATP ⇌ tRNA containing s2U + C15811 + PPi + AMP | cytosol | 2.8.1.4 | lil:LA_1487 | -
rxn34708_c: biotin carboxylase | ATP + H2CO3 + Holo-[carboxylase] ⇌ Carboxybiotin-carboxyl-carrier protein + ADP + Phosphate + H+ | cytosol | 6.3.4.14 | asip:AQUSIP_19940 | -
rxn37889_c: 1.3.1.10-RXN | Acyl-[acyl-carrier protein] + NADP ⇌ trans-2,3-Dehydroacyl-[acyl-carrier protein] + NADPH + H+ | cytosol | 1.3.1.10, 1.3.1.104, 1.3.1.39 | lkm:EFP84_19320 | -
rxn33497_c: Fructokinase | ATP + D-Fructose ⇌ ADP + H+ + D-fructose-6-phosphate | cytosol | 2.7.1.1, 2.7.1.4 | bme:BMEI1779 | -
rxn03236_c: 4a-hydroxytetrahydrobiopterin hydro-lyase | 4a-Hydroxytetrahydrobiopterin ⇌ Dihydrobiopterin + H2O | cytosol | 4.2.1.96 | lil:LB_335 | -
rxn03378_c: Se-Adenosylselenohomocysteine hydrolase | Se-Adenosylselenohomocysteine + H2O ⇌ Selenohomocysteine + Adenosine | cytosol | 3.3.1.1 | lil:LB_106 | -
rxn15882_c: ATP:N-acetyl-D-glucosamine 1-phosphotransferase | ATP + N-Acetyl-beta-D-glucosamine ⇌ 2-acetamido-2-deoxy-1-O-phosphonato-alpha-D-glucopyranose + ADP + H+ | cytosol | 2.7.1.162 | bsto:C0V70_18545 or abaw:D5400_02450 | -
rxn31437_c: Nicotinate Nucleotide Pyrophosphate Phosphoribosyltransferase Carboxylating | H+ + 5 PRPP + 3 Quinolinate → 6 PPi + 13 CO + 3 Nicotinate ribonucleotide | cytosol | - | lil:LA_3086 | -
rxn32810_c: 3'(2'),5'-BISPHOSPHATE-NUCLEOTIDASE-RXN | H2O + Adenosine 3-5-bisphosphate → Phosphate + AMP | cytosol | 3.1.3.7 | kst:KSMBR1_2007 or dat:HRM2_10850 | -
rxn03264_c: Atp:L-Selenomethione S-Adenosyltransferase | H2O + ATP + Selenomethionine ⇌ Se-Adenosylselenomethionine + Phosphate + PPi + H+ | cytosol | 2.5.1.6 | lil:LA_2633 | -
rxn32956_c: 2-Propyn-1-al:NAD+ oxidoreductase | 2-Propyn-1-al + H2O + NAD ⇌ Propynoate + NADH + 2 H+ | cytosol | 1.2.1.3 | lic:LIC_12761 or sld:T261_0279 | -
rxn09458_c: stearoyl-CoA desaturase (n-C18:0CoA -> n-C18:1CoA) | NADPH + O2 + 2 H+ + strcoa ⇌ Octadecenoyl-CoA + 2 H2O + NADP | cytosol | - | - | -
rxn09468_c: Fatty acid oxidation (double bond on even num. carbon), peroxisomal | 8 H2O + 8 NAD + NADPH + 8 O2 + 8 CoA + Octadecenoyl-CoA ⇌ 8 NADH + NADP + 9 Acetyl-CoA + 8 H2O2 + 8 H+ | cytosol | - | - | -
cofactor_rxn: Cofactor Pool | 0.005 Mn2+ + 0.005 K+ + 0.005 BIOT + 0.005 PAN + 0.005 Pyridoxol + 0.005 Folate + 0.005 Nicotinamide + 0.005 ABEE + 0.005 Riboflavin + 0.005 Thiamin + 0.005 Co2+ + 0.005 Mg + 0.005 Na+ + 0.005 Ca2+ + 0.005 Fe2+ + 0.005 Cl- + 0.005 Acetyl-CoA + 0.0005 CoA + 0.0005 FAD + 0.005 NAD + 0.005 NADH + 0.005 NADP + 0.005 NADPH + 0.005 ATP + 0.005 ADP + 0.5 Phosphate + 0.005 PPi + 0.005 GTP + 0.005 GDP → Cofactor Pool | cytosol | - | - | -
rxn10281_c: myristoyl-UDP-glucosyltransferase (monoglucosyl) | 1,2-Diacyl-sn-glycerol ditetradecanoyl + UDP-glucose ⇌ Monoglucosyl-1,2 dimyristoylglycerol + UDP | cytosol | - | - | -
rxn10272_c: myristoyl-UDP-glucosyltransferase (diglucosyl) | UDP-glucose + Monoglucosyl-1,2 dimyristoylglycerol ⇌ UDP + Diglucosyl-1,2 dimyristoylglycerol | cytosol | - | - | -
rxn00339_c: L-Aspartate:ammonia ligase (ADP-forming) | ATP + NH3 + L-Aspartate → L-Asparagine + ADP + Phosphate + H+ | cytosol | 6.3.1.4 | - | -
rxn08202_c: CDP-Diacylglycerol pyrophostatase (n-C16:0) | CDP-1,2-dihexadecanoylglycerol + H2O ⇌ CMP + H+ + 1,2-dihexadecanoyl-sn-glycerol 3-phosphate | cytosol | 3.6.1.26 | - | -
rxn09126_c: Phospholipase A1 (phosphatidate, n-C16:0) (periplasm) | 1,2-dihexadecanoyl-sn-glycerol 3-phosphate + H2O ⇌ 2-hexadecanoyl-sn-glycerol 3-phosphate + H+ + Palmitate | cytosol | 3.1.1.32 | - | -
rxn08820_c: Lysophospholipase L2 (2-acylglycerophosphotidate, n-C16:0) | H2O + 2-hexadecanoyl-sn-glycerol 3-phosphate ⇌ 2 H+ + Glycerol-3-phosphate + Palmitate | cytosol | 3.1.1.5 | - | -
rxn10203_c: myristoyl-glycerol-3-phosphate O-acyltransferase | Glycerol-3-phosphate + Myristoyl-CoA ⇌ 1-tetradecanoyl-sn-glycerol 3-phosphate + CoA | cytosol | 2.3.1.15 | - | -
rxn10212_c: myristoyl-1-acylglycerol-3-phosphate O-acyltransferase | H+ + Myristoyl-CoA + 1-tetradecanoyl-sn-glycerol 3-phosphate ⇌ CoA + 1,2-ditetradecanoyl-sn-glycerol 3-phosphate | cytosol | 2.3.1.51 | - | -
rxn08200_c: CDP-Diacylglycerol pyrophostatase (n-C14:0) | CDP-1,2-ditetradecanoylglycerol + H2O ⇌ 1,2-ditetradecanoyl-sn-glycerol 3-phosphate + CMP + H+ | cytosol | 3.6.1.26 | - | -
rxn08295_c: diacylglycerol kinase (n-C14:0) | ATP + 1,2-Diacyl-sn-glycerol ditetradecanoyl ⇌ ADP + 1,2-ditetradecanoyl-sn-glycerol 3-phosphate | cytosol | 2.7.1.107 | - | -
rxn09109_c: Phosphatidylglycerol synthase (n-C14:0) | CDP-1,2-ditetradecanoylglycerol + Glycerol-3-phosphate ⇌ Phosphatidylglycerophosphate ditetradecanoyl + CMP | cytosol | 2.7.8.5 | - | -
rxn09111_c: Phosphatidylglycerol synthase (n-C16:0) | Glycerol-3-phosphate + CDP-1,2-dihexadecanoylglycerol ⇌ Phosphatidylglycerophosphate dihexadecanoyl + CMP | cytosol | 2.7.8.5 | - | -
rxn34879_c: diacylglycerol kinase (n-C16:0) | 1,2-Diacyl-sn-glycerol dihexadecanoyl + ATP ⇌ ADP + 1,2-dihexadecanoyl-sn-glycerol 3-phosphate | cytosol | 2.7.1.107 | - | -
rxn10280_c: palmitoyl-UDP-glucosyltransferase (monoglucosyl) | UDP-glucose + 1,2-Diacyl-sn-glycerol dihexadecanoyl ⇌ UDP + Monoglucosyl-1,2 dipalmitoylglycerol | cytosol | - | - | -
rxn10271_c: palmitoyl-UDP-glucosyltransferase (diglucosyl) | Monoglucosyl-1,2 dipalmitoylglycerol + UDP-glucose ⇌ Diglucosyl-1,2 dipalmitoylglycerol + UDP | cytosol | - | - | -
dna_rxn: DNA replication | dATP + 0.5 dCTP + TTP + 0.5 dGTP + 4 ATP + H2O → DNA replication + 4 ADP + 4 Phosphate + PPi | cytosol | - | - | -
rxn18910_c: Sodium Pump | 2 K+ [extracellular] + H2O [extracellular] + ATP [cytosol] + 3 Na+ [extracellular] ⇌ ADP [cytosol] + Phosphate [cytosol] + H+ [cytosol] + 2 K+ [cytosol] + 3 Na+ [cytosol] | several | 3.6.3.9, 7.2.2.l | - | -
rna_rxn: RNA transcription | 0.5 CTP + 0.5 UTP + 2 ATP + 0.5 GTP + H2O → RNA transcription + 2 ADP + 2 Phosphate + PPi | cytosol | - | - | -
rxn35537_c: Dihydrolipoyllysine-Residue (2-Methylpropanoyl)Transferase, 2-Methylbutanoyl-Coa Forming | S-(2-Methylbutanoyl)-dihydrolipoamide + CoA ⇌ Dihydrolipoamide + 2-Methylbutyryl-CoA | cytosol | 2.3.1.168 | efv:CHH26_09260 | -
rxn35539_c: Dihydrolipoyllysine-Residue (2-Methylpropanoyl)Transferase, Isovaleryl-Coa Forming | S-(3-Methylbutanoyl)-dihydrolipoamide + CoA ⇌ Dihydrolipoamide + Isovaleryl-CoA | cytosol | 2.3.1.168 | efv:CHH26_09260 | -
rxn38078_c: Dihydrolipoamide Dehydrogenase | NAD + Dihydrolipoamide ⇌ NADH + H+ + Lipoamide | cytosol | 1.8.1.4 | lil:LA_2886 or lis:LIL_11147 or lil:LA_2115 | -
rxn38276_c: PYRUVATEDECARB-RXN | Lipoamide + Pyruvate + H+ → S-Acetyldihydrolipoamide + CO2 | cytosol | 1.2.4.1 | lil:LA_2010 or lil:LA_2009 | -
rxn30541_c: 3-Methyl-2-Oxobutanoate:Lipoamide Oxidoreductase(Decarboxylating And Acceptor-2-Methylpropanoylating) | H+ + 3-Methyl-2-oxobutanoate + Lipoamide → CO2 + S-(2-Methylpropionyl)-dihydrolipoamide | cytosol | 1.2.4.4 | stq:Spith_2022 | -
rxn31250_c: 2-oxoisovalerate dehydrogenase, putative / 3-methyl-2-oxobutanoate dehydrogenase, putative / branched-chain alpha-keto acid dehydrogenase E1 alpha subunit, putative | 2-Oxo-3-methylvalerate + H+ + Lipoamide ⇌ CO2 + S-(2-Methylbutanoyl)-dihydrolipoamide | cytosol | 1.2.4.4 | stq:Spith_2022 | -
rxn01245_c: 4-Methyl-2-Oxopentanoate:Lipoamide Oxidoreductase(Decarboxylating And Acceptor-2-Methylpropanoylating) | H+ + 4MOP + Lipoamide → S-(3-Methylbutanoyl)-dihydrolipoamide + CO2 | cytosol | - | - | -